Phenylalanine, tyrosine and tryptophan biosynthesis - Marivivens sp. LCG002
KEGG pathway malc00400
Organism: Marivivens sp. LCG002 (Prokaryotes > Bacteria > Alphaproteobacteria > Marivivens)
Genes are placed on KEGG's reference pathway by orthology. The organism may not use every step.
Class: Metabolism > Amino acid metabolism

Shikimate pathway, phosphoenolpyruvate + erythrose-4P => chorismate (module M00022, complete in this genome):
(1) Phosphoenolpyruvate + D-Erythrose 4-phosphate => 2-Dehydro-3-deoxy-D-arabino-heptonate 7-phosphate. Phosphoenolpyruvate + D-Erythrose 4-phosphate + H2O <=> 2-Dehydro-3-deoxy-D-arabino-heptonate 7-phosphate + Orthophosphate (R01826, EC 2.5.1.54). Catalysed by 3-deoxy-7-phosphoheptulonate synthase: QQG91_06645.
(2) 2-Dehydro-3-deoxy-D-arabino-heptonate 7-phosphate => 3-Dehydroquinate. 2-Dehydro-3-deoxy-D-arabino-heptonate 7-phosphate <=> 3-Dehydroquinate + Orthophosphate (R03083, EC 4.2.3.4). Catalysed by 3-dehydroquinate synthase: aroB (QQG91_06940).
(3) 3-Dehydroquinate <=> 3-Dehydroshikimate. 3-Dehydroquinate <=> 3-Dehydroshikimate + H2O (R03084, EC 4.2.1.10). Catalysed by 3-dehydroquinate dehydratase II: aroQ (QQG91_07850).
(4) 3-Dehydroshikimate <=> Shikimate. Shikimate + NADP+ <=> 3-Dehydroshikimate + NADPH + H+ (R02413, EC 1.1.1.25). Catalysed by shikimate dehydrogenase: QQG91_14180.
(5) Shikimate => Shikimate 3-phosphate. ATP + Shikimate <=> ADP + Shikimate 3-phosphate (R02412, EC 2.7.1.71). Catalysed by shikimate kinase: QQG91_06945.
(6) Shikimate 3-phosphate <=> 5-O-(1-Carboxyvinyl)-3-phosphoshikimate. Phosphoenolpyruvate + Shikimate 3-phosphate <=> Orthophosphate + 5-O-(1-Carboxyvinyl)-3-phosphoshikimate (R03460, EC 2.5.1.19). Catalysed by 3-phosphoshikimate 1-carboxyvinyltransferase: aroA (QQG91_12020).
(7) 5-O-(1-Carboxyvinyl)-3-phosphoshikimate => Chorismate. 5-O-(1-Carboxyvinyl)-3-phosphoshikimate <=> Chorismate + Orthophosphate (R01714, EC 4.2.3.5). Catalysed by chorismate synthase: aroC (QQG91_13670).

Tryptophan biosynthesis, chorismate => tryptophan (module M00023, complete in this genome):
(1) Chorismate => Anthranilate. Chorismate + Ammonia <=> Anthranilate + Pyruvate + H2O (R00985, EC 4.1.3.27). Catalysed by anthranilate synthase component I: trpE (QQG91_05615); anthranilate synthase component II: QQG91_05605. Alternatively: Chorismate + L-Glutamine <=> Anthranilate + Pyruvate + L-Glutamate (R00986, EC 4.1.3.27). Catalysed by anthranilate synthase component I: trpE; anthranilate synthase component II: QQG91_05605.
(2) Anthranilate <=> N-(5-Phospho-D-ribosyl)anthranilate. N-(5-Phospho-D-ribosyl)anthranilate + Diphosphate <=> Anthranilate + 5-Phospho-alpha-D-ribose 1-diphosphate (R01073, EC 2.4.2.18). Catalysed by anthranilate phosphoribosyltransferase: trpD (QQG91_05600).
(3) N-(5-Phospho-D-ribosyl)anthranilate <=> 1-(2-Carboxyphenylamino)-1-deoxy-D-ribulose 5-phosphate (R03509, EC 5.3.1.24). Catalysed by phosphoribosylanthranilate isomerase: QQG91_11980.
(4) 1-(2-Carboxyphenylamino)-1-deoxy-D-ribulose 5-phosphate <=> Indoleglycerol phosphate. 1-(2-Carboxyphenylamino)-1-deoxy-D-ribulose 5-phosphate <=> Indoleglycerol phosphate + CO2 + H2O (R03508, EC 4.1.1.48). Catalysed by indole-3-glycerol phosphate synthase: trpC (QQG91_05595).
(5) Indoleglycerol phosphate <=> L-Tryptophan. L-Serine + Indoleglycerol phosphate <=> L-Tryptophan + D-Glyceraldehyde 3-phosphate + H2O (R02722, EC 4.2.1.20). Catalysed by tryptophan synthase alpha chain: trpA (QQG91_11930); tryptophan synthase beta chain: trpB (QQG91_11975).

Phenylalanine biosynthesis, chorismate => phenylpyruvate => phenylalanine (module M00024, complete in this genome):
(1) Chorismate <=> Prephenate (R01715, EC 5.4.99.5). Catalysed by chorismate mutase: QQG91_12465.
(2) Prephenate => Phenylpyruvate. Prephenate <=> Phenylpyruvate + H2O + CO2 (R01373, EC 4.2.1.51). Catalysed by prephenate dehydratase: QQG91_12640.
(3) Phenylpyruvate <=> L-Phenylalanine. L-Phenylalanine + 2-Oxoglutarate <=> Phenylpyruvate + L-Glutamate (R00694, EC 2.6.1.1, 2.6.1.57, 2.6.1.9). Catalysed by aspartate aminotransferase: QQG91_09785; histidinol-phosphate aminotransferase: QQG91_10300, hisC (QQG91_10615); aromatic-amino-acid transaminase: QQG91_00635.

Tyrosine biosynthesis, chorismate => arogenate => tyrosine (module M00040, complete in this genome):
(1) Chorismate <=> Prephenate. Reaction R01715 (QQG91_12465), as in step 1 of module M00024.
(2) Prephenate => L-Arogenate. Oxaloacetate + L-Arogenate <=> L-Aspartate + Prephenate (R01731, EC 2.6.1.57). Catalysed by aromatic-amino-acid transaminase: QQG91_00635.
(3) L-Arogenate => L-Tyrosine. L-Arogenate + NAD+ <=> L-Tyrosine + CO2 + NADH + H+ (R00732, EC 1.3.1.43). Catalysed by cyclohexadieny/prephenate dehydrogenase: QQG91_10610.

Tyrosine biosynthesis, chorismate => HPP => tyrosine (module M00025, partly present):
(1) Chorismate <=> Prephenate. Reaction R01715 (QQG91_12465), as in step 1 of module M00024.
(2) Prephenate <=> 3-(4-Hydroxyphenyl)pyruvate. Prephenate + NAD+ <=> 3-(4-Hydroxyphenyl)pyruvate + CO2 + NADH + H+ (R01728, EC 1.3.1.12). Catalysed by cyclohexadieny/prephenate dehydrogenase: QQG91_10610.
(3) 3-(4-Hydroxyphenyl)pyruvate <=> L-Tyrosine. L-Tyrosine + 2-Oxoglutarate <=> 3-(4-Hydroxyphenyl)pyruvate + L-Glutamate (R00734, EC 2.6.1.1, 2.6.1.57, 2.6.1.9). Catalysed by aspartate aminotransferase: QQG91_09785; histidinol-phosphate aminotransferase: QQG91_10300, hisC; aromatic-amino-acid transaminase: QQG91_00635.

Further reactions:
L-Arogenate => L-Phenylalanine. L-Arogenate <=> L-Phenylalanine + H2O + CO2 (R00691, EC 4.2.1.51). Catalysed by prephenate dehydratase: QQG91_12640.
3-Dehydroshikimate => 3,4-Dihydroxybenzoate. 3-Dehydroshikimate <=> 3,4-Dihydroxybenzoate + H2O (R01627, EC 4.2.1.118). Catalysed by 3-dehydroshikimate dehydratase: QQG91_14930.
Shikimate <=> 3-Dehydroshikimate. Shikimate + NAD+ <=> 3-Dehydroshikimate + NADH + H+ (R06847, EC 1.1.1.24). Catalysed by quinate/shikimate dehydrogenase (NAD+): QQG91_14925.
Indoleglycerol phosphate <=> Indole. Indoleglycerol phosphate <=> Indole + D-Glyceraldehyde 3-phosphate (R02340, EC 4.2.1.20). Catalysed by tryptophan synthase alpha chain: trpA; tryptophan synthase beta chain: trpB.
Indole => L-Tryptophan. L-Serine + Indole <=> L-Tryptophan + H2O (R00674, EC 4.2.1.20). Catalysed by tryptophan synthase alpha chain: trpA; tryptophan synthase beta chain: trpB.
Quinate <=> 3-Dehydroquinate. Quinate + NAD+ <=> 3-Dehydroquinate + NADH + H+ (R01872, EC 1.1.1.24). Catalysed by quinate/shikimate dehydrogenase (NAD+): QQG91_14925.

Modules complete in this genome:
Shikimate pathway, phosphoenolpyruvate + erythrose-4P => chorismate (M00022)
Tryptophan biosynthesis, chorismate => tryptophan (M00023)
Phenylalanine biosynthesis, chorismate => phenylpyruvate => phenylalanine (M00024)
Tyrosine biosynthesis, chorismate => arogenate => tyrosine (M00040)
